Propanoate metabolism in Saccharomonospora viridis DSM 43017
Subsystem of KBase model GCF_000023865.1, a genome-scale metabolic model of Saccharomonospora viridis DSM 43017. It holds 5 reactions and 3 genes.
The model file names no subsystems; reactions are grouped by the subsystem or pathway that their identifiers have in BiGG, VMH, KEGG or MetaCyc, so a group may be only a fragment of its pathway.

1. ATP:propanoate adenylyltransferase (rxn00986_c0), EC 6.2.1.1, 6.2.1.17
   PPi + Propionyladenylate → ATP + Propionate  (cytosol)
   Genes: SVIR_RS17635 and SVIR_RS15920

2. Propanoate:CoA ligase (ADP-forming) (rxn00669_c0), EC 6.2.1.13
   ATP + CoA + Propionate ⇌ ADP + Phosphate + Propionyl-CoA  (cytosol)
   Genes: SVIR_RS17635 and SVIR_RS15920

3. Propionyladenylate:CoA propionyltransferase (rxn00675_c0), EC 6.2.1.1, 6.2.1.17
   CoA + Propionyladenylate → AMP + H+ + Propionyl-CoA  (cytosol)
   Genes: SVIR_RS17635 and SVIR_RS15920

4. (2S,3R)-3-Hydroxybutane-1,2,3-tricarboxylate hydro-lyase (rxn03061_c0), EC 4.2.1.99
   Methylisocitrate ⇌ H2O + cis-2-Methylaconitate  (cytosol)
   Genes: SVIR_RS10930

5. propanoyl-CoA:formate C-propanoyltransferase (rxn04794_c0), EC 2.3.1.-, 2.3.1.54
   CoA + 2-Oxobutyrate → Formate + Propionyl-CoA  (cytosol)